Path2Models BMID000000140565: Phenylalanine, tyrosine and tryptophan biosynthesis
Organism: Yersinia enterocolitica subsp. palearctica serotype O:9 / biotype 3 (strain 105.5R(r))
31 reactions and 23 genes.
The model assigns no subsystems; reactions are grouped by the KEGG pathway of their KEGG reaction, so a group may be only a fragment of its pathway. Arrows are two-way because the pipeline did not curate directions.

1. L-serine hydro-lyase [adding 1-C-(indol-3-yl)glycerol 3-phosphate; L-tryptophan and glyceraldehyde-3-phosphate-forming] (MNXR5139_i), EC 4.2.1.20
   H2O + D-glyceraldehyde 3-phosphate + L-tryptophan zwitterion <-> L-serine + (1S,2R)-1-C-(indol-3-yl)glycerol 3-phosphate(2-)  (intracellular)
   Genes: YE105_C2259 or YE105_C2260

2. (1S,2R)-1-C-(indol-3-yl)glycerol 3-phosphate D-glyceraldehyde-3-phosphate-lyase (MNXR5141_i), EC 4.1.2.8, 4.2.1.20
   indole + D-glyceraldehyde 3-phosphate <-> (1S,2R)-1-C-(indol-3-yl)glycerol 3-phosphate(2-)  (intracellular)
   Genes: YE105_C2260

3. 1-(2-Carboxyphenylamino)-1-deoxy-D-ribulose-5-phosphate carboxy-lyase(cyclizing) (MNXR3091_i), EC 4.1.1.48
   H(+) + 1-(2-carboxylatophenylamino)-1-deoxy-D-ribulose 5-phosphate(3-) <-> CO(2) + H2O + (1S,2R)-1-C-(indol-3-yl)glycerol 3-phosphate(2-)  (intracellular)
   Genes: YE105_C2258

4. prephenate hydro-lyase (decarboxylating; phenylpyruvate-forming) (MNXR4404_i), EC 1.3.1.12, 4.2.1.51, 4.2.1.91
   H(+) + prephenate <-> CO(2) + H2O + keto-phenylpyruvate  (intracellular)
   Genes: YE105_C0662

5. L-arogenate hydro-lyase (decarboxylating; L-phenylalanine-forming) (MNXR8552_i), EC 4.2.1.51, 4.2.1.91
   H(+) + L-arogenate(1-) <-> CO(2) + H2O + L-phenylalanine  (intracellular)
   Genes: YE105_C0662

6. Prephenate:NAD+ oxidoreductase(decarboxylating) (MNXR4402_i), EC 1.3.1.12, 1.3.1.43, 1.3.1.52
   prephenate + NAD(+) <-> NADH(2-) + CO(2) + 3-(4-hydroxyphenyl)pyruvate  (intracellular)
   Genes: YE105_C0663

7. L-tyrosine:2-oxoglutarate aminotransferase (MNXR32524_i), EC 2.6.1.1, 2.6.1.5, 2.6.1.57, 2.6.1.9
   2-oxoglutarate + L-tyrosine zwitterion <-> 3-(4-hydroxyphenyl)pyruvate + L-glutamate  (intracellular)
   Genes: YE105_C2564 or YE105_C0710 or YE105_C1518 or YE105_C3564

8. Prephenate:NADP+ oxidoreductase(decarboxylating) (MNXR4403_i), EC 1.3.1.13, 1.3.1.43
   CO(2) + 3-(4-hydroxyphenyl)pyruvate + NADPH <-> NADP(+) + prephenate  (intracellular)
   Genes: YE105_C0663

9. Shikimate:NADP+ 3-oxidoreductase (MNXR55917_i), EC 1.1.1.25, 1.1.1.282
   H(+) + NADPH + 3-Dehydroshikimate <-> NADP(+) + shikimate  (intracellular)
   Genes: YE105_C2470 or YE105_C3602

10. ATP:shikimate 3-phosphotransferase (MNXR4842_i), EC 2.7.1.71
   H(+) + 3-phosphoshikimate + ADP <-> ATP + shikimate  (intracellular)
   Genes: YE105_C1078 or YE105_C3690

11. Shikimate:pyrroloquinoline-quinone 3-oxidoreductase (MNXR59365_i), EC 1.1.5.8, 1.1.99.25
   3-Dehydroshikimate + pyrroloquinoline quinol(3-) <-> pyrroloquinoline quinone + shikimate  (intracellular)
   Genes: YE105_C2470 or YE105_C3602

12. shikimate:NAD+ 3-oxidoreductase (MNXR56274_i), EC 1.1.1.-, 1.1.1.25, 1.1.1.282
   H(+) + NADH(2-) + 3-Dehydroshikimate <-> shikimate + NAD(+)  (intracellular)
   Genes: YE105_C2470 or YE105_C3602

13. L-phenylalanine:NAD+ oxidoreductase (deaminating) (MNXR7121_i), EC 1.4.1.20, 1.4.1.9
   H2O + NAD(+) + L-phenylalanine <-> H(+) + NADH(2-) + NH4(+) + keto-phenylpyruvate  (intracellular)
   Genes: YE105_C0710 or YE105_C1518 or YE105_C2564 or YE105_C3564

14. chorismate pyruvate-lyase (amino-accepting; anthranilate-forming) (MNXR729_i), EC 4.1.3.27
   H(+) + anthranilate + H2O + pyruvate <-> NH4(+) + chorismate(2-)  (intracellular)
   Genes: YE105_C2255 or YE105_C2256

15. 5-O-(1-Carboxyvinyl)-3-phosphoshikimate phosphate-lyase (chorismate-forming) (MNXR1160_i), EC 4.2.3.5
   chorismate(2-) + phosphate <-> 5-O-(1-carboxylatovinyl)-3-phosphonatoshikimate  (intracellular)
   Genes: YE105_C2825

16. Phosphoenolpyruvate:3-phosphoshikimate 5-O-(1-carboxyvinyl)-transferase (MNXR4464_i), EC 2.5.1.19
   3-phosphoshikimate + phosphoenolpyruvate <-> 5-O-(1-carboxylatovinyl)-3-phosphonatoshikimate + phosphate  (intracellular)
   Genes: YE105_C2586

17. Chorismate pyruvate-lyase (amino-accepting) (MNXR32743_i), EC 4.1.3.27
   H(+) + anthranilate + pyruvate + L-glutamate <-> chorismate(2-) + L-glutamine zwitterion  (intracellular)
   Genes: YE105_C2255 or YE105_C2256

18. Chorismate pyruvatemutase (MNXR1159_i), EC 5.4.99.5
   chorismate(2-) <-> prephenate  (intracellular)
   Genes: YE105_C0662 or YE105_C0663

19. L-arogenate:2-oxoglutarate aminotransferase (MNXR8691_i), EC 2.6.1.57, 2.6.1.78
   oxaloacetate + L-arogenate(1-) <-> L-aspartate(1-) + prephenate  (intracellular)
   Genes: YE105_C3564

20. L-arogenate:2-oxoglutarate aminotransferase (MNXR33976_i), EC 2.6.1.79
   2-oxoglutarate + L-arogenate(1-) <-> prephenate + L-glutamate  (intracellular)
   Genes: YE105_C3564

21. L-Phenylalanine:2-oxoglutarate aminotransferase (MNXR32168_i), EC 2.6.1.1, 2.6.1.24, 2.6.1.42, 2.6.1.5, 2.6.1.57, 2.6.1.58, 2.6.1.60, 2.6.1.7, 2.6.1.9
   2-oxoglutarate + L-phenylalanine <-> keto-phenylpyruvate + L-glutamate  (intracellular)
   Genes: YE105_C3564 or YE105_C0710 or YE105_C1518 or YE105_C2564

22. L-Phenylalanine:oxygen oxidoreductase (deaminating) (MNXR10200_i), EC 1.4.3.2
   H2O + dioxygen + L-phenylalanine <-> NH4(+) + keto-phenylpyruvate + hydrogen peroxide  (intracellular)
   Genes: YE105_C0710 or YE105_C1518 or YE105_C2564 or YE105_C3564

23. L-Tyrosine:oxygen oxidoreductase (deaminating) (MNXR14134_i), EC 1.4.3.2
   H(+) + H2O + dioxygen + L-tyrosine zwitterion <-> H(+) + NH4(+) + 3-(4-hydroxyphenyl)pyruvate + hydrogen peroxide  (intracellular)
   Genes: YE105_C0710 or YE105_C1518 or YE105_C2564 or YE105_C3564

24. L-tyrosine:pyruvate aminotransferase (MNXR18726_i), EC 2.6.1.58
   pyruvate + L-tyrosine zwitterion <-> 3-(4-hydroxyphenyl)pyruvate + L-alanine zwitterion  (intracellular)
   Genes: YE105_C0710 or YE105_C1518 or YE105_C2564 or YE105_C3564

25. L-phenylalanine:pyruvate aminotransferase (MNXR8072_i), EC 2.6.1.58
   pyruvate + L-phenylalanine <-> keto-phenylpyruvate + L-alanine zwitterion  (intracellular)
   Genes: YE105_C0710 or YE105_C1518 or YE105_C2564 or YE105_C3564

26. L-serine hydro-lyase (adding indole; L-tryptophan-forming) (MNXR5140_i), EC 4.2.1.122, 4.2.1.20
   H2O + L-tryptophan zwitterion <-> indole + L-serine  (intracellular)
   Genes: YE105_C2259 or YE105_C2260

27. Phosphoenolpyruvate:D-erythrose-4-phosphate C-(1-carboxyvinyl)transferase (phosphate hydrolysing, 2-carboxy-2-oxoethyl-forming) (MNXR1486_i), EC 2.5.1.54, 4.1.2.15
   H2O + D-erythrose 4-phosphate(2-) + phosphoenolpyruvate <-> 7-phospho-2-dehydro-3-deoxy-D-arabino-heptonate + phosphate  (intracellular)
   Genes: YE105_C0664 or YE105_C1313 or YE105_C2015

28. 2-Dehydro-3-deoxy-D-arabino-heptonate 7-phosphate phosphate-lyase (cyclyzing) (MNXR1594_i), EC 4.2.3.4, 4.6.1.3
   (-)-3-dehydroquinate + phosphate <-> 7-phospho-2-dehydro-3-deoxy-D-arabino-heptonate  (intracellular)
   Genes: YE105_C3689

29. N-(5-Phospho-D-ribosyl)anthranilate:pyrophosphate phosphoribosyl-transferase (MNXR55047_i), EC 2.4.2.18
   anthranilate + 5-phosphoribosyl diphosphate <-> diphosphate(3-) + N-(5-phosphonato-beta-D-ribosyl)anthranilate  (intracellular)
   Genes: YE105_C2257

30. N-(5-Phospho-beta-D-ribosyl)anthranilate ketol-isomerase (MNXR4422_i), EC 5.3.1.24
   N-(5-phosphonato-beta-D-ribosyl)anthranilate <-> 1-(2-carboxylatophenylamino)-1-deoxy-D-ribulose 5-phosphate(3-)  (intracellular)
   Genes: YE105_C2258

31. 3-Dehydroquinate hydro-lyase (MNXR55233_i), EC 4.2.1.10
   H2O + 3-Dehydroshikimate <-> (-)-3-dehydroquinate  (intracellular)
   Genes: YE105_C3532

Genes: YE105_C2259, YE105_C2260, YE105_C2564, YE105_C0710, YE105_C1518, YE105_C3564, YE105_C0664, YE105_C1313, YE105_C2015, YE105_C2825, YE105_C2258, YE105_C2257, YE105_C2255, YE105_C2256, YE105_C0662, YE105_C0663, YE105_C2586, YE105_C1078, YE105_C3690, YE105_C2470, YE105_C3602, YE105_C3532, YE105_C3689